Lactobacillus plantarum strain RI-422 (Tjmoutinho/Lactobacillus): Propanoate metabolism
Organism: Lactiplantibacillus plantarum
8 reactions and 13 genes.
The model file names no subsystems; reactions are grouped by the subsystem or pathway that their identifiers have in BiGG, VMH, KEGG or MetaCyc, so a group may be only a fragment of its pathway.

- Pyruvate + D-methylmalonyl-CoA <=> Oxaloacetate + Propionyl-CoA in the cytosol. (S)-2-Methyl-3-oxopropanoyl-CoA:pyruvate carboxyltransferase (EC 2.1.3.1), encoded by 1590_._365_._peg_._1361.
- Pyruvate + Malonyl-CoA <=> Acetyl-CoA + Oxaloacetate in the cytosol. Malonyl-CoA:pyruvate carboxytransferase (EC 2.1.3.1), encoded by 1590_._365_._peg_._1361.
- CoA + 2-Oxobutyrate <=> Formate + Propionyl-CoA in the cytosol. propanoyl-CoA:formate C-propanoyltransferase (EC 2.3.1.-, 2.3.1.54), encoded by 1590_._365_._peg_._2625.
- Phosphate + Propionyl-CoA <=> CoA + Propionyl phosphate in the cytosol. propanoyl-CoA:phosphate propanoyltransferase (EC 2.3.1.-, 2.3.1.222, 2.3.1.8), encoded by 1590_._365_._peg_._3064.
- ATP + Propionate <=> ADP + Propionyl phosphate in the cytosol. ATP:propanoate phosphotransferase (EC 2.7.2.1, 2.7.2.15), encoded by 1590_._365_._peg_._1808 or 1590_._365_._peg_._2274 or 1590_._365_._peg_._256.
- NADP + CoA + 3-Oxopropanoate <=> NADPH + H+ + Malonyl-CoA in the cytosol. 3-oxopropanoate:NADP+ oxidoreductase (CoA-malonylating) (EC 1.2.1.-, 1.2.1.18, 1.2.1.75), encoded by 1590_._365_._peg_._1120.
- NADH + H+ + Propanal <=> NAD + Optal in the cytosol. Propane-1,3-diol:NAD+ 1-oxidoreductase (EC 1.1.1.1, 1.1.1.202), encoded by 1590_._365_._peg_._2905.
- NAD + 2-Hydroxybutyrate <=> NADH + H+ + 2-Oxobutyrate in the cytosol. 2-Hydroxybutyrate:NAD+ oxidoreductase (EC 1.1.1.27), encoded by 1590_._365_._peg_._1564 or 1590_._365_._peg_._1944 or 1590_._365_._peg_._1994 or 1590_._365_._peg_._2140 or 1590_._365_._peg_._749.